AGORA2 Bacillus mycoides VD078: Miscellaneous
Organism: Bacillus mycoides VD078
20 reactions and 53 genes.

reaction | equation | compartment | EC | gene rule | PMID
alpha-amino acid:NADP+ oxidoreductase (deaminating) | alpha-Amino acid + H2O + NADP+ <=> 2-Oxocarboxylate + NADPH + Ammonium | cytosol | - | WP_002015088.1 or III_RS06695 | -
L-amino-aicd:NAD+ oxidoreductase (deaminating) | H2O + L-2-Amino acid + NAD+ <=> 2-Oxocarboxylate + NADH + Ammonium | cytosol | - | WP_002015088.1 or III_RS06695 | -
2-Oxo-acid carboxy-lyase | 2-Oxocarboxylate + H+ <=> Aldehyde + CO2 | cytosol | - | III_RS14175 | -
primary_alcohol:NAD+ oxidoreductase | Primary alcohol + NAD+ <=> Aldehyde + H+ + NADH | cytosol | - | WP_002127619.1 or WP_002168276.1 or III_RS05690 or III_RS15870 or WP_002167885.1 or WP_002168486.1 or III_RS13925 | -
D-Amino acid:pyruvate aminotransferase | D-Amino acid + H+ + Pyruvate <=> 2-Oxocarboxylate + D-alanine | cytosol | - | WP_002168469.1 or WP_002167373.1 | -
ADP:alpha-D-aldose-1-phosphate adenylyltransferase | ADP + beta-L-Aldose 1-phosphate <=> ADP-aldose + phosphate | cytosol | - | WP_002126309.1 | -
Amide hydrolase | Amide + H2O <=> R total + Ammonium | cytosol | - | (III_RS23985 or WP_002169222.1 or III_RS15745 or WP_002012655.1) or (WP_002169387.1 or WP_002169393.1 or III_RS26160 or III_RS26190) or (WP_002168241.1 or WP_002168000.1 or III_RS11260 or III_RS13615 or WP_002168114.1 or III_RS12200) | -
cyclic 2,3-diphosphoglycerate synthase | 2,3-bisphosphonato-D-glycerate(5-) + ATP + H+ <=> ADP + Cyclic 2,3-bisphospho-D-glycerate + phosphate | cytosol | - | WP_000488386.1 or III_RS25775 | -
2-Deoxyribonucleoside triphosphate:oxydized-thioredoxin 2-oxidoreductase | 2-Deoxyribonucleoside triphosphate + H2O + Oxidized thioredoxin <=> Ribonucleoside triphosphate + Reduced thioredoxin | cytosol | - | WP_002167839.1 | -
D-Glyceraldehyde 3-phosphate phosphatase | L-arginine + Glyceraldehyde 3-phosphate <=> H+ + L-N2-(2-Carboxyethyl)arginine + phosphate | cytosol | - | WP_002034893.1 or III_RS01080 or III_RS01320 or WP_002068497.1 | -
Carboxylic Acid Dissociation | CO2 + H2O <=> H+ + Bicarbonate | cytosol | 4.2.1.1 | WP_002015742.1 or WP_002167409.1 or III_RS02230 or III_RS03635 | -
Peptidylproline Cis-Trans-Isomerase | Peptidylproline-(Omega=0) <=> Peptidylproline-(Omega=180) | cytosol | 5.2.1.8 | WP_002011303.1 or WP_002168966.1 or WP_002031835.1 | -
S-Adenosyl-L-Methionine:tRNA Guanine N7-Methyltransferase; | tRNA-Containing-N7-Methylguanine + S-Adenosyl-L-homocysteine + H+ <=> tRNA-Guanine + S-Adenosyl-L-methionine | cytosol | 2.1.1.33 | WP_002169464.1 or WP_002030096.1 | -
alcohol:NAD+ oxidoreductase | 2-Hydroxymethylnaphthalene + NAD+ <=> 2-Naphthaldehyde + H+ + NADH | cytosol | - | III_RS05690 or WP_002168276.1 or WP_002127619.1 or III_RS13925 or WP_002167885.1 or III_RS15870 or WP_002168486.1 | -
alcohol:NAD+ oxidoreductase | 1-Hydroxymethylnaphthalene + NAD+ <=> 1-Naphthaldehyde + H+ + NADH | cytosol | - | III_RS13925 or WP_002167885.1 or III_RS15870 or WP_002168486.1 or III_RS05690 or WP_002168276.1 or WP_002127619.1 | -
[Acetyl-CoA carboxylase] phosphate phosphohydrolase | [Acetyl-CoA carboxylase] phosphate + H2O <=> [Acetyl-CoA carboxylase] + H+ + phosphate | cytosol | - | WP_002167953.1 or WP_002167324.1 | -
Peroxidase (Multiple Substrates) | Hydrogen peroxide + methanol => formaldehyde + 2 H2O | cytosol | 1.11.1.21, 1.11.1.6, 1.11.1.7 | WP_002168121.1 or WP_002168907.1 or III_RS12310 or III_RS03770 or III_RS20805 | -
Secondary_alcohol:NAD+ oxidoreductase | Secondary alcohol + NAD+ <=> H+ + Ketone + NADH | cytosol | - | WP_002127619.1 or III_RS05690 or WP_002168276.1 or WP_002168486.1 or III_RS15870 or WP_002167885.1 or III_RS13925 | -
CTP:D-Tagatose 6-Phosphate 1-Phosphotransferase | D-tagatofuranose 6-phosphate(2-) + CTP <=> D-tagatofuranose 1,6-bisphosphate(4-) + CDP + H+ | cytosol | - | III_RS29800 or III_RS29795 or WP_002170085.1 | -
ITP:D-Tagatose 6-Phosphate 1-Phosphotransferase | D-tagatofuranose 6-phosphate(2-) + ITP(3-) <=> D-tagatofuranose 1,6-bisphosphate(4-) + H+ + IDP(3-) | cytosol | - | III_RS29795 or III_RS29800 or WP_002170085.1 | -